SRR22360832_bin.28 (ParkinsonLab/Chicken_microbiome): beta-1,4-D-mannosyl-N-acetyl-D-glucosamine degradation
Organism: an organism or community that the file does not name
3 reactions and 2 genes.

1. D-mannose-6-phosphate aldose-ketose-isomerase (rxn00559_c0), EC 5.3.1.8
   D-mannose-6-phosphate <-> D-fructose-6-phosphate  (cytosol)
   Genes: k141_171722_2319_1381

2. D-Mannose 6-phosphate 1,6-phosphomutase (rxn01329_c0), EC 5.4.2.8, 2.7.5.7
   D-mannose-6-phosphate <-> D-Mannose1-phosphate  (cytosol)
   Genes: k141_159097_4465_2945

3. D-mannose-6-phosphate aldose-ketose-isomerase (rxn15270_c0), EC 5.3.1.8
   D-mannose-6-phosphate <-> 6-O-phosphonato-beta-D-fructofuranose  (cytosol)
   Genes: k141_171722_2319_1381

Genes: k141_171722_2319_1381, k141_159097_4465_2945